Pathway: Carbapenem biosynthesis - Corynebacterium diphtheriae 241
KEGG pathway cdp00332
Organism: Corynebacterium diphtheriae 241 (Prokaryotes > Bacteria > Actinomycetota > Corynebacterium)
The steps and any description are KEGG's general ones. This genome's genes are matched to them by orthology.
Class: Metabolism > Biosynthesis of other secondary metabolites

Reactions:
- L-Glutamate => L-Glutamyl 5-phosphate. ATP + L-Glutamate <=> ADP + L-Glutamyl 5-phosphate (R00239, EC 2.7.2.11). Catalysed by glutamate 5-kinase: proB (CD241_1709).
- L-Glutamyl 5-phosphate => L-Glutamate 5-semialdehyde. L-Glutamate 5-semialdehyde + Orthophosphate + NADP+ <=> L-Glutamyl 5-phosphate + NADPH + H+ (R03313, EC 1.2.1.41). Catalysed by glutamate-5-semialdehyde dehydrogenase: proA (CD241_1708).
